One subsystem of Empty model structure (h-escoffier/vibrio-natriegens-apparent-turnover-numbers-example-simulations), a genome-scale metabolic model of Homo sapiens: 4 reactions and 4 genes.
The model file names no subsystems; reactions are grouped by the subsystem or pathway that their identifiers have in BiGG, VMH, KEGG or MetaCyc, so a group may be only a fragment of its pathway.

- 2 Hc + HMGCoAc + 2 NADPHc <-> CoAc + RMevalonate + 2 NADPc in the cytosol. Hydroxymethylglutaryl CoA reductase (EC 1.1.1.34), encoded by HMGCR.
- ATPc + RMevalonate -> R 5 Phosphomevalonate + ADPc + Hc in the cytosol. Mevalonate kinase  atp (EC 2.7.1.36), encoded by MVK.
- R 5 Phosphomevalonate + ATPc -> R 5 Diphosphomevalonate + ADPc in the cytosol. Phosphomevalonate kinase (EC 2.7.4.2), encoded by PMVK.
- R 5 Diphosphomevalonate + ATPc -> ADPc + CO2c + isopentenylpPPc + Pic in the cytosol. Diphosphomevalonate decarboxylase (EC 4.1.1.33), encoded by MVD.

Genes: HMGCR, MVK, PMVK, MVD

Subsystem: Sterol Biosynthesis